One subsystem of Generated by homology with MetaCyc database (JunGeng/Microbiota-D3), a genome-scale metabolic model of Pyramidobacter piscolens W5455: 4 reactions and 4 genes.

1. 3-deoxy-D-manno-octulosonate 8-phosphate synthase;3-deoxy-8-phosphooctulonate synthase, EC 2.5.1.55
   D-arabinofuranose 5-phosphate + phosphoenolpyruvate + H2O => 3-deoxy-D-manno-octulosonate 8-phosphate + phosphate  (system)
   Genes: WP_009164302.1
   Rhea 14054; KEGG R03254

2. 3-deoxy-D-manno-octulosonate 8-phosphate phosphatase, EC 3.1.3.45
   3-deoxy-D-manno-octulosonate 8-phosphate + H2O => 3-deoxy-alpha-D-manno-2-octulosonate + phosphate  (system)
   Genes: MWL86_RS08290
   Rhea 11501; KEGG R03350

3. arabinose-5-phosphate isomerase;D-arabinose 5-phosphate isomerase, EC 5.3.1.13
   aldehydo-D-arabinose 5-phosphate <=> D-ribulose 5-phosphate  (system)
   Genes: WP_040550389.1
   Rhea 23107; KEGG R01530

4. 8-amino-3,8-dideoxy-manno-octulosonate cytidylyltransferase, EC 2.7.7.90
   8-amino-3,8-dideoxy-alpha-D-manno-octulosonate + CTP => CMP-8-amino-3,8-dideoxy-alpha-D-manno-octulosonate + diphosphate  (system)
   Genes: WP_009164298.1
   Rhea 49285

Subsystem: CMP-8-amino-3,8-dideoxy-D-manno-octulosonate biosynthesis